Reactions with no subsystem in Lactiplantibacillus plantarum subsp. plantarum ATCC 14917 = JCM 1149 = CGMCC 1.2437 (part 2 of 2)
Subsystem of Lactobacillus plantarum subsp. plantarum ATCC 14917 (Tjmoutinho/Lactobacillus), a genome-scale metabolic model of Lactiplantibacillus plantarum subsp. plantarum ATCC 14917 = JCM 1149 = CGMCC 1.2437. It holds 289 reactions and 246 genes.

143. 14-methyl-3-oxo-hexa-decanoyl-ACP:NADP+ oxidoreductase, EC 1.1.1.0
   NADPH + H+ + 14-methyl-3-oxo-hexa-decanoyl-ACP => NADP + 14-methyl-3-hydroxy-hexa-decanoyl-ACP  (cytosol)

144. 14-methyl-3-hydroxy-hexa-decanoyl-ACP hydro-lyase, EC 4.2.1.0
   14-methyl-3-hydroxy-hexa-decanoyl-ACP => H2O + 14-methyl-trans-hexa-dec-2-enoyl-ACP  (cytosol)

145. 14-methyl-trans-hexa-dec-2-enoyl-ACP:NAD+ oxidoreductase (A-specific), EC 1.3.1.0
   NADH + H+ + 14-methyl-trans-hexa-dec-2-enoyl-ACP => NAD + 14-methyl-hexa-decanoyl-ACP  (cytosol)
   Genes: 525338_._3_._peg_._2372

146. DNA replication
   => DNA replication  (cytosol)
   Genes: 525338_._3_._peg_._1276 and 525338_._3_._peg_._1288 and 525338_._3_._peg_._1663 and 525338_._3_._peg_._1998 and 525338_._3_._peg_._2191 and 525338_._3_._peg_._2198 and 525338_._3_._peg_._2199 and 525338_._3_._peg_._2208 and 525338_._3_._peg_._2233 and 525338_._3_._peg_._2240 and 525338_._3_._peg_._2241 and 525338_._3_._peg_._2413 and 525338_._3_._peg_._2429 and 525338_._3_._peg_._2519 and 525338_._3_._peg_._699 and 525338_._3_._peg_._700 and 525338_._3_._peg_._703 and 525338_._3_._peg_._704 and 525338_._3_._peg_._706

147. ATP:guanidinoethyyl-methyl-phosphate phosphotransferase, EC 2.7.3.7
   ATP + Guanidinoethyl methyl phosphate <=> ADP + H+ + N'-Phosphoguanidinoethyl methyl phosphate  (cytosol)
   Genes: 525338_._3_._peg_._1415

148. ATP:D-ribose-5-phosphate 1-phosphotransferase, EC 2.7.1.18
   ATP + H+ + ribose-5-phosphate <=> ADP + Ribose 1,5-bisphosphate  (cytosol)
   Genes: 525338_._3_._peg_._1742

149. isopentadecanoyl-lipoteichoic acid synthesis (n=24), linked, glucose substituted, EC 2.4.1.52
   24 UDP-glucose + Isopentadecanoyllipoteichoic acid (n=24), linked, unsubstituted <=> 24 UDP + Isopentadecanoyllipoteichoic acid (n=24), linked, glucose substituted  (cytosol)
   Genes: 525338_._3_._peg_._1952 or 525338_._3_._peg_._1953 or 525338_._3_._peg_._1958

150. isohexadecanoyl-phosphatidate cytidylyltransferase, EC 2.7.7.41
   CTP + 1,2-diisohexadecanoyl-sn-glycerol 3-phosphate <=> PPi + H+ + CDP-1,2-diisohexadecanoylglycerol  (cytosol)
   Genes: 525338_._3_._peg_._2068

151. rxn03463, EC 2.4.99.8
   CMP-N-acetylneuraminate + GT1a <=> CMP + H+ + GQ1  (cytosol)
   Genes: 525338_._3_._peg_._2441

152. Acylneuraminyl hydrolase, EC 3.2.1.18
   Neu5Ac + GT1b <=> H2O + GQ1  (cytosol)
   Genes: 525338_._3_._peg_._645

153. Lactose galactohydrolase, EC 3.2.1.108, 3.2.1.23
   H2O + LACT <=> D-Glucose + Galactose  (cytosol)
   Genes: 525338_._3_._peg_._524 or 525338_._3_._peg_._511 or 525338_._3_._peg_._525 or 525338_._3_._peg_._511

154. Maltodextrin glucosidase (maltopentaose)
   H2O + Maltopentaose <=> D-Glucose + Maltotetraose  (cytosol)
   Genes: 525338_._3_._peg_._113 or 525338_._3_._peg_._128 or 525338_._3_._peg_._131

155. Maltodextrin glucosidase (maltohexaose)
   H2O + Maltohexaose <=> D-Glucose + Maltopentaose  (cytosol)
   Genes: 525338_._3_._peg_._113 or 525338_._3_._peg_._128 or 525338_._3_._peg_._131

156. Maltodextrin glucosidase (maltotetraose)
   H2O + Maltotetraose <=> D-Glucose + Amylotriose  (cytosol)
   Genes: 525338_._3_._peg_._113 or 525338_._3_._peg_._128 or 525338_._3_._peg_._131

157. D-glucose aldose-ketose-isomerase, EC 5.3.1.5
   D-Glucose <=> D-Fructose  (cytosol)
   Genes: 525338_._3_._peg_._1013

158. ATP:D-fructose 6-phosphotransferase, EC 2.7.1.1, 2.7.1.4
   ATP + D-Fructose <=> ADP + H+ + D-fructose-6-phosphate  (cytosol)
   Genes: 525338_._3_._peg_._124 or 525338_._3_._peg_._2633 or 525338_._3_._peg_._652

159. ITP:D-fructose-6-phosphate 1-phosphotransferase, EC 2.7.1.11
   ITP + D-fructose-6-phosphate <=> H+ + IDP + D-fructose-1,6-bisphosphate  (cytosol)
   Genes: 525338_._3_._peg_._1553 or 525338_._3_._peg_._1936

160. UTP:D-fructose-6-phosphate 1-phosphotransferase, EC 2.7.1.11
   UTP + D-fructose-6-phosphate <=> UDP + H+ + D-fructose-1,6-bisphosphate  (cytosol)
   Genes: 525338_._3_._peg_._1553 or 525338_._3_._peg_._1936

161. ADP:D-fructose-6-phosphate 1-phosphotransferase, EC 2.7.1.146
   ADP + D-fructose-6-phosphate <=> AMP + 2 H+ + D-fructose-1,6-bisphosphate  (cytosol)
   Genes: 525338_._3_._peg_._1227 or 525338_._3_._peg_._674

162. CTP:D-fructose-6-phosphate 1-phosphotransferase, EC 2.7.1.11
   CTP + D-fructose-6-phosphate <=> H+ + CDP + D-fructose-1,6-bisphosphate  (cytosol)
   Genes: 525338_._3_._peg_._1553 or 525338_._3_._peg_._1936

163. D-Mannitol-1-phosphate:NAD+ 5-oxidoreductase, EC 1.1.1.17
   NAD + D-mannitol-1-phosphate <=> NADH + H+ + D-fructose-6-phosphate  (cytosol)
   Genes: 525338_._3_._peg_._168 or 525338_._3_._peg_._168

164. D-mannose-6-phosphate aldose-ketose-isomerase, EC 5.3.1.8
   D-mannose-6-phosphate <=> D-fructose-6-phosphate  (cytosol)
   Genes: 525338_._3_._peg_._1739

165. D-glucose-6-phosphate aldose-ketose-isomerase, EC 5.3.1.9
   D-glucose-6-phosphate <=> D-fructose-6-phosphate  (cytosol)
   Genes: 525338_._3_._peg_._1013

166. Maltodextrin glucosidase (maltoheptaose)
   H2O + Maltoheptaose <=> D-Glucose + Maltohexaose  (cytosol)
   Genes: 525338_._3_._peg_._113 or 525338_._3_._peg_._128 or 525338_._3_._peg_._131

167. beta-glucosidase (methyl-alpha-D-glucoside), EC 3.2.1.21
   H2O + alpha-Methyl-D-glucoside <=> D-Glucose + Methanol  (cytosol)
   Genes: 525338_._3_._peg_._645

168. beta-glucosidase, EC 3.2.1.21
   H2O + beta-Methylglucoside <=> D-Glucose + Methanol  (cytosol)
   Genes: 525338_._3_._peg_._645

169. Gal-beta1->3GalNAc-beta1->4Gal-beta1->4Glc-beta1->1'Cer galactohydrolase, EC 3.2.1.23
   H2O + GA1 <=> Galactose + GA2  (cytosol)
   Genes: 525338_._3_._peg_._511

170. rxn06752, EC 3.2.1.18
   H2O + GM2 <=> Neu5Ac + GA2  (cytosol)
   Genes: 525338_._3_._peg_._645

171. rxn06394, EC 3.2.1.18
   Neu5Ac + LacCer <=> H2O + GM3  (cytosol)
   Genes: 525338_._3_._peg_._645

172. rxn03467, EC 3.2.1.18
   H2O + GT1b <=> Neu5Ac + GD1b  (cytosol)
   Genes: 525338_._3_._peg_._645

173. rxn06760, EC 3.2.1.18
   Neu5Ac + GM1 <=> H2O + GD1a  (cytosol)
   Genes: 525338_._3_._peg_._645

174. rxn03185, EC 2.4.99.8
   CMP-N-acetylneuraminate + GD1a <=> CMP + H+ + GT1b  (cytosol)
   Genes: 525338_._3_._peg_._2441

175. rxn06759, EC 2.4.99.8
   CMP-N-acetylneuraminate + GM1 <=> CMP + H+ + GD1b  (cytosol)
   Genes: 525338_._3_._peg_._2441

176. ATP:nucleoside-phosphate phosphotransferase, EC 2.7.4.4
   ATP + Nucleoside phosphate <=> ADP + NDP  (cytosol)
   Genes: 525338_._3_._peg_._2432

177. myristoyl-lipoteichoic acid synthesis (n=24), unlinked, D-alanine substituted
   24 ATP + 24 D-Alanine + Myristoyllipoteichoic acid (n=24), linked, unsubstituted => 24 PPi + 24 AMP + 50 H+ + Myristoyllipoteichoic acid (n=24), linked, D-alanine substituted  (cytosol)
   Genes: 525338_._3_._peg_._2097

178. L-Serine hydro-lyase (adding homocysteine), EC 4.2.1.22
   L-Serine + Homocysteine <=> H2O + Cystathionine  (cytosol)
   Genes: 525338_._3_._peg_._179 or 525338_._3_._peg_._179

179. CDP-diacylglycerol synthetase (n-C14:1), EC 2.7.7.41
   CTP + 1,2-ditetradec-7-enoyl-sn-glycerol 3-phosphate <=> PPi + H+ + CDP-1,2-ditetradec-7-enoylglycerol  (cytosol)
   Genes: 525338_._3_._peg_._2068

180. NADH dehydrogenase (menaquinone-8 & 0 protons), EC 1.6.5.3
   NADH + H+ + Menaquinone 8 => NAD + Menaquinol 8  (cytosol)
   Genes: 525338_._3_._peg_._230

181. galactosyltransferase I (LPS core synthesis)
   UDP-glucose + glucosyl-inner core oligosaccharide lipid A <=> UDP + galactosyl-glucosyl-inner core oligosaccharide lipid A  (cytosol)
   Genes: 525338_._3_._peg_._1093

182. quinone reductase, EC 1.6.5.2, 1.6.5.3
   NADH + H+ + 2-Demethylmenaquinone 8 => NAD + 2-Demethylmenaquinol 8  (cytosol)
   Genes: 525338_._3_._peg_._230

183. rxn02687, EC 1.1.1.379, 1.2.1.-
   NAD + (R)-Mandelate <=> NADH + H+ + Benzoylformate  (cytosol)
   Genes: 525338_._3_._peg_._959

184. ATP:sedoheptulose 1-phosphotransferase, EC 2.7.1.3
   ATP + Volemulose <=> ADP + Sedoheptulose 1-phosphate  (cytosol)
   Genes: 525338_._3_._peg_._1469

185. reduced-riboflavin:NAD+ oxidoreductase, EC 1.5.1.30, 1.5.1.41
   NADH + 2 H+ + Riboflavin <=> NAD + Reduced riboflavin  (cytosol)
   Genes: 525338_._3_._peg_._2444

186. 2-Acetolactate carboxy-lyase, EC 4.1.1.5
   H+ + ALCTT => CO2 + ACTN  (cytosol)
   Genes: 525338_._3_._peg_._2087

187. NAD kinase (dTTP), EC 2.7.1.23
   NAD + TTP <=> NADP + H+ + dTDP  (cytosol)
   Genes: 525338_._3_._peg_._1815

188. methionyl aminopeptidase
   H2O + gly-pro-L => Glycine + L-Proline  (cytosol)
   Genes: 525338_._3_._peg_._180 or 525338_._3_._peg_._2448

189. isotetradecanoyl-phosphatidate cytidylyltransferase, EC 2.7.7.41
   CTP + 1,2-diisotetradecanoyl-sn-glycerol 3-phosphate <=> PPi + H+ + CDP-1,2-diisotetradecanoylglycerol  (cytosol)
   Genes: 525338_._3_._peg_._2068

190. lactate oxidation, EC 1.1.2.3
   L-Lactate + Ubiquinone-8 => Pyruvate + Ubiquinol-8  (cytosol)
   Genes: 525338_._3_._peg_._1627 or 525338_._3_._peg_._1767 or 525338_._3_._peg_._267 or 525338_._3_._peg_._397 or 525338_._3_._peg_._889

191. 2-Acetolactate pyruvate-lyase (carboxylating), EC 2.2.1.6
   TPP + ALCTT <=> Pyruvate + 2-Hydroxyethyl-ThPP  (cytosol)
   Genes: 525338_._3_._peg_._1549

192. Biuret amidohydrolase, EC 3.5.1.84
   H2O + H+ + Biuret <=> CO2 + NH3 + Urea  (cytosol)
   Genes: 525338_._3_._peg_._1976 or 525338_._3_._peg_._2877

193. D-ribose aldose-ketose-isomerase, EC 5.3.1.20
   D-Ribose <=> D-Ribulose  (cytosol)
   Genes: 525338_._3_._peg_._2395

194. isopentadecanoyl-lipoteichoic acid synthesis (n=24), unlinked, D-alanine substituted
   24 ATP + 24 D-Alanine + Isopentadecanoyllipoteichoic acid (n=24), linked, unsubstituted => 24 PPi + 24 AMP + 48 H+ + Isopentadecanoyllipoteichoic acid (n=24), linked, D-alanine substituted  (cytosol)
   Genes: 525338_._3_._peg_._2097

195. 14-methyl-trans-pentadec-2-enoyl-ACP:NAD+ oxidoreductase (A-specific), EC 1.3.1.0
   NADH + H+ + 14-methyl-trans-pentadec-2-enoyl-ACP => NAD + 14-methyl-pentadecanoyl-ACP  (cytosol)
   Genes: 525338_._3_._peg_._2372

196. Undecaprenyl-diphospho-N-acetylmuramoyl-(N-acetylglucosamine)-, EC 6.3.1.2
   ATP + NH3 + Undecaprenyl-diphospho-N-acetylmuramoyl-(N-acetylglucosamine)-L-alanyl-D-glutamyl-L-lysyl-D-alanyl-D-alanine => ADP + Phosphate + H+ + Undecaprenyl-diphospho-N-acetylmuramoyl-(N-acetylglucosamine)-L-alanyl-D-glutaminyl-L-lysyl-D-alanyl-D-alanine  (cytosol)
   Genes: 525338_._3_._peg_._2460

197. 10-methyl-trans-undec-2-enoyl-ACP:NAD+ oxidoreductase (A-specific), EC 1.3.1.0
   NADH + H+ + 10-methyl-trans-undec-2-enoyl-ACP => NAD + 10-methyl-undecanoyl-ACP  (cytosol)
   Genes: 525338_._3_._peg_._2372

198. 10-methyl-undecanoyl-ACP:malonyl-[acyl-carrier-protein] C-acyltransferase (decarboxylating), EC 2.3.1.0
   Malonyl-acyl-carrierprotein- + 10-methyl-undecanoyl-ACP => CO2 + ACP + 12-methyl-3-oxo-tridecanoyl-ACP  (cytosol)
   Genes: (525338_._3_._peg_._1170 or 525338_._3_._peg_._2382) and 525338_._3_._peg_._2378

199. 6-methyl-trans-hept-2-enoyl-ACP:NAD+ oxidoreductase (A-specific), EC 1.3.1.0
   NADH + H+ + 6-methyl-trans-hept-2-enoyl-ACP => NAD + 6-methyl-heptanoyl-ACP  (cytosol)
   Genes: 525338_._3_._peg_._2372

200. 6-methyl-heptanoyl-ACP:malonyl-[acyl-carrier-protein] C-acyltransferase (decarboxylating), EC 2.3.1.0
   Malonyl-acyl-carrierprotein- + 6-methyl-heptanoyl-ACP => CO2 + ACP + 8-methyl-3-oxo-nonanoyl-ACP  (cytosol)
   Genes: (525338_._3_._peg_._1170 or 525338_._3_._peg_._2382) and 525338_._3_._peg_._2378

201. guanylate kinase (GMP:dATP)
   H+ + dATP + GMP <=> GDP + dADP  (cytosol)
   Genes: 525338_._3_._peg_._2432

202. rxn03282, EC 1.1.1.1
   NAD + 5beta-Cholestane-3alpha,7alpha,26-triol <=> NADH + H+ + 3alpha,7alpha-Dihydroxy-5beta-cholestan-26-al  (cytosol)
   Genes: 525338_._3_._peg_._2387 or 525338_._3_._peg_._245 or 525338_._3_._peg_._2780 or 525338_._3_._peg_._2932 or 525338_._3_._peg_._676

203. Isomaltose 6-alpha-D-glucanohydrolase, EC 3.2.1.10
   H2O + Brachiose => 2 D-Glucose  (cytosol)
   Genes: 525338_._3_._peg_._113 or 525338_._3_._peg_._128 or 525338_._3_._peg_._131

204. RNA transcription
   => RNA transcription  (cytosol)
   Genes: 525338_._3_._peg_._1559 and 525338_._3_._peg_._1560 and 525338_._3_._peg_._1593 and 525338_._3_._peg_._2074 and 525338_._3_._peg_._2128 and 525338_._3_._peg_._2414 and 525338_._3_._peg_._697 and 525338_._3_._peg_._727 and 525338_._3_._peg_._728

205. farnesyl-diphosphate:farnesyl-diphosphate farnesyltransferase (4,4'-diapophytoene forming), EC 2.5.1.96
   2 PPi + 2 H+ + Dehydrosqualene => 2 Farnesyldiphosphate  (cytosol)
   Genes: 525338_._3_._peg_._2607

206. N-Methylhexanamide amidohydrolase, EC 3.5.1.39
   H2O + N-Methylhexanamide <=> Methanamine + Hexanoate  (cytosol)
   Genes: 525338_._3_._peg_._1186

207. CDP-diacylglycerol synthetase (n-C12:0), EC 2.7.7.41
   CTP + 1,2-didodecanoyl-sn-glycerol 3-phosphate <=> PPi + H+ + CDP-1,2-didodecanoylglycerol  (cytosol)
   Genes: 525338_._3_._peg_._2068

208. alpha-D-Hexose 1-phosphate 1,6-phosphomutase, EC 5.4.2.2
   alpha-D-Hexose 1-phosphate <=> alpha-D-Hexose 6-phosphate  (cytosol)
   Genes: 525338_._3_._peg_._27 or 525338_._3_._peg_._722

209. aldehyde dehydrogenase (aminoacetaldehyde, NAD)
   H2O + NAD + Aminoacetaldehyde => NADH + Glycine + 2 H+  (cytosol)
   Genes: 525338_._3_._peg_._13

210. Acetyl-CoA:maltose O-acetyltransferase, EC 2.3.1.79
   Acetyl-CoA + Maltose => CoA + Acetyl-maltose  (cytosol)
   Genes: 525338_._3_._peg_._589

211. isotetradecanoyl-lipoteichoic acid synthesis (n=24), unlinked, D-alanine substituted
   24 ATP + 24 D-Alanine + Isotetradecanoyllipoteichoic acid (n=24), linked, unsubstituted => 24 PPi + 24 AMP + 48 H+ + Isotetradecanoyllipoteichoic acid (n=24), linked, D-alanine substituted  (cytosol)
   Genes: 525338_._3_._peg_._2097

212. aminopeptidase, EC 3.4.13.18
   H2O + Ala-Leu => L-Alanine + L-Leucine  (cytosol)
   Genes: 525338_._3_._peg_._180 or 525338_._3_._peg_._2448

213. Secondary_alcohol:NAD+ oxidoreductase, EC 1.1.1.1
   NAD + Secondary alcohol <=> NADH + H+ + Ketone  (cytosol)
   Genes: 525338_._3_._peg_._2387 or 525338_._3_._peg_._245 or 525338_._3_._peg_._2780 or 525338_._3_._peg_._2932 or 525338_._3_._peg_._676

214. myristoyl-lipoteichoic acid synthesis (n=24), linked, glucose substituted, EC 2.4.1.52
   24 UDP-glucose + Myristoyllipoteichoic acid (n=24), linked, unsubstituted <=> 24 UDP + Myristoyllipoteichoic acid (n=24), linked, glucose substituted  (cytosol)
   Genes: 525338_._3_._peg_._1952 or 525338_._3_._peg_._1953 or 525338_._3_._peg_._1958

215. Protein biosynthesis
   => Protein biosynthesis  (cytosol)
   Genes: (525338_._3_._peg_._1259 or 525338_._3_._peg_._2471) and (525338_._3_._peg_._1510 or 525338_._3_._peg_._2323) and (525338_._3_._peg_._1554 or 525338_._3_._peg_._362) and (525338_._3_._peg_._1580 or 525338_._3_._peg_._1821) and 525338_._3_._peg_._1204 and 525338_._3_._peg_._1253 and 525338_._3_._peg_._1254 and 525338_._3_._peg_._1264 and 525338_._3_._peg_._1265 and 525338_._3_._peg_._1562 and 525338_._3_._peg_._1563 and 525338_._3_._peg_._1566 and 525338_._3_._peg_._1567 and 525338_._3_._peg_._1568 and 525338_._3_._peg_._1569 and 525338_._3_._peg_._1570 and 525338_._3_._peg_._1571 and 525338_._3_._peg_._1572 and 525338_._3_._peg_._1573 and 525338_._3_._peg_._1574 and 525338_._3_._peg_._1575 and 525338_._3_._peg_._1576 and 525338_._3_._peg_._1577 and 525338_._3_._peg_._1578 and 525338_._3_._peg_._1579 and 525338_._3_._peg_._1581 and 525338_._3_._peg_._1582 and 525338_._3_._peg_._1583 and 525338_._3_._peg_._1584 and 525338_._3_._peg_._1585 and 525338_._3_._peg_._1586 and 525338_._3_._peg_._1590 and 525338_._3_._peg_._1591 and 525338_._3_._peg_._1592 and 525338_._3_._peg_._1594 and 525338_._3_._peg_._1607 and 525338_._3_._peg_._1608 and 525338_._3_._peg_._1666 and 525338_._3_._peg_._1667 and 525338_._3_._peg_._1668 and 525338_._3_._peg_._1788 and 525338_._3_._peg_._1796 and 525338_._3_._peg_._1844 and 525338_._3_._peg_._1895 and 525338_._3_._peg_._1947 and 525338_._3_._peg_._1999 and 525338_._3_._peg_._2000 and 525338_._3_._peg_._2063 and 525338_._3_._peg_._2110 and 525338_._3_._peg_._2111 and 525338_._3_._peg_._2118 and 525338_._3_._peg_._2125 and 525338_._3_._peg_._2126 and 525338_._3_._peg_._2405 and 525338_._3_._peg_._2409 and 525338_._3_._peg_._2420 and 525338_._3_._peg_._2428 and 525338_._3_._peg_._2449 and 525338_._3_._peg_._2451 and 525338_._3_._peg_._2481 and 525338_._3_._peg_._2482 and 525338_._3_._peg_._2498 and 525338_._3_._peg_._2515 and 525338_._3_._peg_._2516 and 525338_._3_._peg_._2518 and 525338_._3_._peg_._2986 and 525338_._3_._peg_._317 and 525338_._3_._peg_._337 and 525338_._3_._peg_._370 and 525338_._3_._peg_._404 and 525338_._3_._peg_._409 and 525338_._3_._peg_._698 and 525338_._3_._peg_._705 and 525338_._3_._peg_._707 and 525338_._3_._peg_._709

216. aldehyde dehydrogenase (glyoxylate, NAD)
   H2O + NAD + Glyoxalate <=> NADH + 2 H+ + Oxalate  (cytosol)
   Genes: 525338_._3_._peg_._13

217. CDP-diacylglycerol synthetase (n-C16:1), EC 2.7.7.41
   CTP + 1,2-dihexadec-9-enoyl-sn-glycerol 3-phosphate <=> PPi + H+ + CDP-1,2-dihexadec-9-enoylglycerol  (cytosol)
   Genes: 525338_._3_._peg_._2068

218. anteisopentadecanoyl-phosphatidate cytidylyltransferase, EC 2.7.7.41
   CTP + 1,2-dianteisopentadecanoyl-sn-glycerol 3-phosphate <=> PPi + H+ + CDP-1,2-dianteisopentadecanoylglycerol  (cytosol)
   Genes: 525338_._3_._peg_._2068

219. palmitoyl-lipoteichoic acid synthesis (n=24), unlinked, D-alanine substituted
   24 ATP + 24 D-Alanine + Palmitoyllipoteichoic acid (n=24), linked, unsubstituted => 24 PPi + 24 AMP + 48 H+ + Palmitoyllipoteichoic acid (n=24), linked, D-alanine substituted  (cytosol)
   Genes: 525338_._3_._peg_._2097

220. isohexadecanoyl-lipoteichoic acid synthesis (n=24), unlinked, D-alanine substituted
   24 ATP + 24 D-Alanine + Isohexadecanoyllipoteichoic acid (n=24), linked, unsubstituted => 24 PPi + 24 AMP + 48 H+ + Isohexadecanoyllipoteichoic acid (n=24), linked, D-alanine substituted  (cytosol)
   Genes: 525338_._3_._peg_._2097

221. Maltodextrin glucosidase (dextrin)
   5 H2O + Dextrin => 6 D-Glucose  (cytosol)
   Genes: 525338_._3_._peg_._113 or 525338_._3_._peg_._128 or 525338_._3_._peg_._131

222. anteisopentadecanoyl-lipoteichoic acid synthesis (n=24), linked, glucose substituted, EC 2.4.1.52
   24 UDP-glucose + Anteisopentadecanoyllipoteichoic acid (n=24), linked, unsubstituted <=> 24 UDP + Anteisopentadecanoyllipoteichoic acid (n=24), linked, glucose substituted  (cytosol)
   Genes: 525338_._3_._peg_._1952 or 525338_._3_._peg_._1953 or 525338_._3_._peg_._1958

223. UDPglucosamine 4-epimerase, EC 5.1.3.16
   UDP-glucosamine <=> UDP-galactosamine  (cytosol)
   Genes: 525338_._3_._peg_._1292 or 525338_._3_._peg_._2018 or 525338_._3_._peg_._522

224. Arbutin 6-phosphate glucohydrolase, EC 3.2.1.86
   H2O + Arbutin-6P <=> D-glucose-6-phosphate + Quinol  (cytosol)
   Genes: 525338_._3_._peg_._1885 or 525338_._3_._peg_._2713 or 525338_._3_._peg_._2817 or 525338_._3_._peg_._323 or 525338_._3_._peg_._552 or 525338_._3_._peg_._565 or 525338_._3_._peg_._566 or 525338_._3_._peg_._755 or 525338_._3_._peg_._756

225. trehalose 6-phosphate:phosphate b-D-glucosyltransferase, EC 2.4.1.216
   Phosphate + Trehalose 6-phosphate <=> D-glucose-6-phosphate + beta-D-Glucose 1-phosphate  (cytosol)
   Genes: 525338_._3_._peg_._723

226. 6-phospho-beta-glucosidase
   H2O + Salicin-6P => D-glucose-6-phosphate + Saligenin  (cytosol)
   Genes: 525338_._3_._peg_._1885 or 525338_._3_._peg_._2713 or 525338_._3_._peg_._2817 or 525338_._3_._peg_._323 or 525338_._3_._peg_._552 or 525338_._3_._peg_._565 or 525338_._3_._peg_._566 or 525338_._3_._peg_._755 or 525338_._3_._peg_._756

227. citrate oxaloacetate-lyase (forming acetate from the pro-S carboxymethyl group of citrate), EC 4.1.3.6
   Citrate <=> Acetate + Oxaloacetate  (cytosol)
   Genes: 525338_._3_._peg_._1633 or 525338_._3_._peg_._1634 or 525338_._3_._peg_._1632

228. ATP:erythritol 4-phosphotransferase, EC 2.7.1.27
   ATP + Phycite <=> ADP + D-Erythritol 4-phosphate  (cytosol)
   Genes: 525338_._3_._peg_._1408 or 525338_._3_._peg_._283

229. 3-Oxooctodecanoyl-ACP:malonyl-[acyl-carrier-protein] C-acyltransferase (decarboxylating), EC 2.3.1.0
   hexadecanoyl-acp + Malonyl-acyl-carrierprotein- => CO2 + ACP + 3-Oxooctodecanoyl-ACP  (cytosol)
   Genes: (525338_._3_._peg_._1170 or 525338_._3_._peg_._2382) and 525338_._3_._peg_._2378

230. rxn04132
   H2O + 5-Hydroxyisourate => CO2 + H+ + (R)-Allantoin  (cytosol)

231. L-Lactate dehydrogenase (menaquinone), EC 1.1.2.3
   L-Lactate + Menaquinone 8 => Pyruvate + Menaquinol 8  (cytosol)
   Genes: 525338_._3_._peg_._1627 or 525338_._3_._peg_._1767 or 525338_._3_._peg_._267 or 525338_._3_._peg_._397 or 525338_._3_._peg_._889

232. anteisopentadecanoyl-lipoteichoic acid synthesis (n=24), unlinked, D-alanine substituted
   24 ATP + 24 D-Alanine + Anteisopentadecanoyllipoteichoic acid (n=24), linked, unsubstituted => 24 PPi + 24 AMP + 47 H+ + Anteisopentadecanoyllipoteichoic acid (n=24), linked, D-alanine substituted  (cytosol)
   Genes: 525338_._3_._peg_._2097

233. Se-Adenosylselenohomocysteine hydrolase, EC 3.3.1.1
   H2O + Se-Adenosylselenohomocysteine <=> Adenosine + Selenohomocysteine  (cytosol)
   Genes: 525338_._3_._peg_._2392

234. L-Serine hydro-lyase (adding homocysteine), EC 4.2.1.22
   L-Serine + Selenohomocysteine <=> H2O + Selenocystathionine  (cytosol)
   Genes: 525338_._3_._peg_._179

235. ATP:protein-L-histidine N(pi)-phosphotransferase, EC 2.7.13.1
   ATP + Protein histidine <=> ADP + H+ + Protein N-pros-phosphohistidine  (cytosol)
   Genes: 525338_._3_._peg_._1235 or 525338_._3_._peg_._146 or 525338_._3_._peg_._227

236. isotetradecanoyl-lipoteichoic acid synthesis (n=24), linked, glucose substituted, EC 2.4.1.52
   24 UDP-glucose + Isotetradecanoyllipoteichoic acid (n=24), linked, unsubstituted <=> 24 UDP + Isotetradecanoyllipoteichoic acid (n=24), linked, glucose substituted  (cytosol)
   Genes: 525338_._3_._peg_._1952 or 525338_._3_._peg_._1953 or 525338_._3_._peg_._1958

237. CDP-diacylglycerol synthetase (n-C18:1), EC 2.7.7.41
   CTP + 1,2-dioctadec-11-enoyl-sn-glycerol 3-phosphate <=> PPi + H+ + CDP-1,2-dioctadec-11-enoylglycerol  (cytosol)
   Genes: 525338_._3_._peg_._2068

238. rxn06750, EC 2.4.99.8
   CMP-N-acetylneuraminate + GM2 <=> CMP + H+ + GD2  (cytosol)
   Genes: 525338_._3_._peg_._2441

239. CDP-diacylglycerol synthetase (n-C16:0), EC 2.7.7.41
   CTP + 1,2-dihexadecanoyl-sn-glycerol 3-phosphate <=> PPi + H+ + CDP-1,2-dihexadecanoylglycerol  (cytosol)
   Genes: 525338_._3_._peg_._2068

240. PPTT, EC 2.5.1.-, 2.5.1.33
   Isopentenyldiphosphate + pendp => PPi + H+ + all-trans-Hexaprenyl diphosphate  (cytosol)
   Genes: 525338_._3_._peg_._1595 or 525338_._3_._peg_._1596

241. trans-hexaprenyltranstransferase, EC 2.5.1.-, 2.5.1.30
   Isopentenyldiphosphate + all-trans-Hexaprenyl diphosphate => PPi + H+ + all-trans-Heptaprenyl diphosphate  (cytosol)
   Genes: 525338_._3_._peg_._1595 and 525338_._3_._peg_._1596

242. rxn12008, EC 2.5.1.-
   Isopentenyldiphosphate + all-trans-Heptaprenyl diphosphate => PPi + H+ + Farnesylfarnesylgeraniol  (cytosol)

243. 4-methyl-trans-pent-2-enoyl-ACP:NAD+ oxidoreductase (A-specific), EC 1.3.1.0
   NADH + H+ + 4-methyl-trans-pent-2-enoyl-ACP => NAD + 4-methyl-pentanoyl-ACP  (cytosol)
   Genes: 525338_._3_._peg_._2372

244. 4-methyl-pentanoyl-ACP:malonyl-[acyl-carrier-protein] C-acyltransferase (decarboxylating), EC 2.3.1.0
   Malonyl-acyl-carrierprotein- + 4-methyl-pentanoyl-ACP => CO2 + ACP + 6-methyl-3-oxo-heptanoyl-ACP  (cytosol)
   Genes: (525338_._3_._peg_._1170 or 525338_._3_._peg_._2382) and 525338_._3_._peg_._2378

245. 12-methyl-trans-tridec-2-enoyl-ACP:NAD+ oxidoreductase (A-specific), EC 1.3.1.0
   NADH + H+ + 12-methyl-trans-tridec-2-enoyl-ACP => NAD + 12-methyl-tridecanoyl-ACP  (cytosol)
   Genes: 525338_._3_._peg_._2372

246. 12-methyl-tridecanoyl-ACP:malonyl-[acyl-carrier-protein] C-acyltransferase (decarboxylating), EC 2.3.1.0
   Malonyl-acyl-carrierprotein- + 12-methyl-tridecanoyl-ACP => CO2 + ACP + 14-methyl-3-oxo-pentadecanoyl-ACP  (cytosol)
   Genes: (525338_._3_._peg_._1170 or 525338_._3_._peg_._2382) and 525338_._3_._peg_._2378

247. [Protein]-L-serine epimerase, EC 5.1.1.16
   Protein serine <=> [Protein]-D-serine  (cytosol)
   Genes: 525338_._3_._peg_._1212

248. ADP:D-ribose-5-phosphate adenylyltransferase, EC 2.7.7.35
   ADP + ribose-5-phosphate <=> Phosphate + ADPribose  (cytosol)
   Genes: 525338_._3_._peg_._891

249. CMP-N-acetylneuraminate:alpha-N-acetylneuraminyl-2,3-beta-D-galactoside alpha-2,8-N-acetylneuraminyltransferase, EC 2.4.99.8
   CMP-N-acetylneuraminate + alpha-N-Acetylneuraminyl-2,3-beta-D-galactosyl-R <=> CMP + H+ + alpha-N-Acetylneuraminyl-2,8-alpha-N-acetylneuraminyl-2,3-beta-D- galactosyl-R  (cytosol)
   Genes: 525338_._3_._peg_._2441

250. isohexadecanoyl-lipoteichoic acid synthesis (n=24), linked, glucose substituted, EC 2.4.1.52
   24 UDP-glucose + Isohexadecanoyllipoteichoic acid (n=24), linked, unsubstituted <=> 24 UDP + Isohexadecanoyllipoteichoic acid (n=24), linked, glucose substituted  (cytosol)
   Genes: 525338_._3_._peg_._1952 or 525338_._3_._peg_._1953 or 525338_._3_._peg_._1958

251. Lysolecithin 2,3-acylmutase, EC 5.4.1.1
   3-Lysolecithin <=> 2-Lysolecithin  (cytosol)
   Genes: 525338_._3_._peg_._1395

252. ADP:alpha-D-aldose-1-phosphate adenylyltransferase, EC 2.7.7.36
   ADP + beta-L-Aldose 1-phosphate <=> Phosphate + H+ + ADP-aldose  (cytosol)
   Genes: 525338_._3_._peg_._1904

253. isopentadecanoyl-phosphatidate cytidylyltransferase, EC 2.7.7.41
   CTP + 1,2-diisopentadecanoyl-sn-glycerol 3-phosphate <=> PPi + H+ + CDP-1,2-diisopentadecanoylglycerol  (cytosol)
   Genes: 525338_._3_._peg_._2068

254. Dihydrolipoamide:NAD+ oxidoreductase, EC 1.8.1.4
   NAD + Dihydrolipoamide <=> NADH + H+ + Lipoamide  (cytosol)
   Genes: 525338_._3_._peg_._1980

255. 6-phospho-beta-D-glucosyl-(1->4)-D-glucose 6-phosphoglucohydrolase, EC 3.2.1.86
   H2O + cellobiose 6-phoshate => D-Glucose + D-glucose-6-phosphate  (cytosol)
   Genes: (525338_._3_._peg_._1885 or 525338_._3_._peg_._2713 or 525338_._3_._peg_._2817 or 525338_._3_._peg_._323 or 525338_._3_._peg_._552 or 525338_._3_._peg_._565 or 525338_._3_._peg_._566 or 525338_._3_._peg_._755 or 525338_._3_._peg_._756) or (525338_._3_._peg_._1885 or 525338_._3_._peg_._2713 or 525338_._3_._peg_._2817 or 525338_._3_._peg_._323 or 525338_._3_._peg_._552 or 525338_._3_._peg_._565 or 525338_._3_._peg_._566 or 525338_._3_._peg_._755 or 525338_._3_._peg_._756)

256. 8-methyl-trans-non-2-enoyl-ACP:NAD+ oxidoreductase (A-specific), EC 1.3.1.0
   NADH + H+ + 8-methyl-trans-non-2-enoyl-ACP => NAD + 8-methyl-nonanoyl-ACP  (cytosol)
   Genes: 525338_._3_._peg_._2372

257. 8-methyl-nonanoyl-ACP:malonyl-[acyl-carrier-protein] C-acyltransferase (decarboxylating), EC 2.3.1.0
   Malonyl-acyl-carrierprotein- + 8-methyl-nonanoyl-ACP => CO2 + ACP + 10-methyl-3-oxo-undecanoyl-ACP  (cytosol)
   Genes: (525338_._3_._peg_._1170 or 525338_._3_._peg_._2382) and 525338_._3_._peg_._2378

258. Undecaprenyl-diphospho-N-acetylmuramoyl-(N-acetylglucosamine)-, EC 6.3.1.2
   ATP + NH3 + Undecaprenyl-diphospho-N-acetylmuramoyl--N-acetylglucosamine-L-ala-D-glu-meso-2-6-diaminopimeloyl-D-ala-D-ala => ADP + Phosphate + H+ + Undecaprenyl-diphospho-N-acetylmuramoyl-(N-acetylglucosamine)-L-alanyl-D-glutaminyl-meso-2,6-diaminopimeloyl-D-alanyl-D-alanine  (cytosol)
   Genes: 525338_._3_._peg_._2460

259. adenylate kinase (Inorganic triphosphate)
   AMP + Triphosphate <=> ADP + PPi  (cytosol)
   Genes: 525338_._3_._peg_._1588

260. rxn04133
   H2O + 5-Hydroxyisourate => CO2 + H+ + Allantoin  (cytosol)

261. Acetamide amidohydrolase, EC 3.5.1.4
   H2O + Acetamide => NH3 + Acetate  (cytosol)
   Genes: 525338_._3_._peg_._316

262. hydrogen peroxide reductase (thioredoxin), EC 1.11.1.-
   H2O2 + trdrd => 2 H2O + trdox  (cytosol)
   Genes: Thioredoxin or Thioredoxin or Thioredoxin

263. trans-Octodec-2-enoyl-ACP:NAD+ oxidoreductase (A-specific), EC 1.3.1.0
   NADH + H+ + trans-Octodec-2-enoyl-ACP => NAD + Octodecanoyl-ACP  (cytosol)
   Genes: 525338_._3_._peg_._2372

264. CDP-diacylglycerol synthetase (n-C14:0), EC 2.7.7.41
   CTP + 1,2-ditetradecanoyl-sn-glycerol 3-phosphate <=> PPi + H+ + CDP-1,2-ditetradecanoylglycerol  (cytosol)
   Genes: 525338_._3_._peg_._2068

265. 2-dehydropantoate formaldehyde-lyase (3-methyl-2-oxobutanoate-forming), EC 2.1.2.11, 4.1.2.12
   2-Dehydropantoate <=> Formaldehyde + 3-Methyl-2-oxobutanoate  (cytosol)
   Genes: 525338_._3_._peg_._805

266. formaldehyde:NAD+ oxidoreductase (mycothiol-formylating), EC 1.2.1.-, 1.2.1.66
   NAD + Formaldehyde + Mycothiol <=> NADH + H+ + S-Formylmycothiol  (cytosol)
   Genes: 525338_._3_._peg_._959

267. rxn11584, EC 3.1.8.1
   H2O + Aryl dialkyl phosphate <=> H+ + Phenol + Dialkyl phosphate  (cytosol)
   Genes: 525338_._3_._peg_._1294

268. 2-octaprenylphenol hydroxylase
   O2 + 2 2-Octaprenylphenol => 2 2-Octaprenyl-6-hydroxyphenol  (cytosol)

269. CDP-glycerol:poly(glycerophosphate) glycerophosphotransferase, EC 2.7.8.12
   45 CDPglycerol + N-Acetyl-beta-D-mannosaminyl-1,4-N-acetyl-D- glucosaminyldiphosphoundecaprenol => 45 CMP + 45 H+ + Prenol-45n teichoic acid  (cytosol)

270. Poly(glycerol-phosphate) alpha-glucosyltransferase, EC 2.4.1.52
   45 UDP-glucose + Prenol-45n teichoic acid <=> 45 UDP + Prenol-45n teichoic acid-glucose substituted  (cytosol)
   Genes: 525338_._3_._peg_._1952 or 525338_._3_._peg_._1953 or 525338_._3_._peg_._1958

271. D-alanine-poly(phosphoribitol) ligase, EC 6.1.1.13
   45 ATP + 45 D-Alanine + Prenol-45n teichoic acid => 45 PPi + 45 AMP + 90 H+ + Prenol-45n teichoic acid-alanine substituted  (cytosol)
   Genes: 525338_._3_._peg_._2094 and 525338_._3_._peg_._2095 and 525338_._3_._peg_._2097

272. 2-octaprenyl-6-methoxyphenol hydroxylase
   O2 + 2-Octaprenyl-6-methoxyphenol => H2O + 2-Octaprenyl-6-methoxy-1,4-benzoquinone  (cytosol)

273. Lysophospholipase L1 (2-acylglycerophosphoglycerol, n-C18:0) (periplasm), EC 3.1.1.5
   H+ + ocdca + Glycerophosphoglycerol => H2O + 1-Acyl-sn-glycero-3-phosphoglycerol octadecanoyl  (cytosol)

274. Phospholipase A2 (phosphatidylglycerol, n-C18:0) (periplasm), EC 3.1.1.4
   H+ + ocdca + 1-Acyl-sn-glycero-3-phosphoglycerol octadecanoyl => H2O + Phosphatidylglycerol dioctadecanoyl  (cytosol)

275. stearoyl-cardiolipin synthase
   2 Phosphatidylglycerol dioctadecanoyl => Glycerol + Stearoylcardiolipin (B. subtilis)  (cytosol)

276. Squalene epoxidase, endoplasmic reticular (NAD)
   H2O + NAD + Squalene 2,3-oxide => NADH + O2 + H+ + Supraene  (cytosol)

277. Lysophospholipase L2 (2-acylglycerophosphoethanolamine, n-C18:0), EC 3.1.1.5
   H+ + Glycerophosphoethanolamine + ocdca => H2O + 2-Acyl-sn-glycero-3-phosphoethanolamine (n-C18:0)  (cytosol)

278. Phospholipase A1 (phosphatidylethanolamine, n-C18:0) (periplasm), EC 3.1.1.32
   H+ + ocdca + 2-Acyl-sn-glycero-3-phosphoethanolamine (n-C18:0) => H2O + phosphatidylethanolamine dioctadecanoyl  (cytosol)

279. Adenosine 3',5'-bisphosphate 3'-phosphohydrolase, EC 3.1.3.7
   H2O + Adenosine 3-5-bisphosphate => Phosphate + AMP  (cytosol)

280. TECA4S
   H2O + 30 UDP-glucose + 30 UDP-N-acetyl-D-galactosamine => 30 UDP + 30 H+ + 30 UMP + tcam  (cytosol)

281. Methyltransferase, EC 2.1.1.-
   S-Adenosyl-L-methionine + Tetrahydropteroyltri-L-glutamate => S-Adenosyl-homocysteine + H+ + 5-Methyltetrahydropteroyltri-L-glutamate  (cytosol)
   Genes: 525338_._3_._peg_._1907 or 525338_._3_._peg_._2228

282. S-Adenosyl-L-methionine:unsaturated-phospholipid methyltransferase (methenylating), EC 2.1.1.16
   S-Adenosyl-L-methionine + Phospholipid olefinic fatty acid <=> S-Adenosyl-homocysteine + H+ + Phospholipid methylene fatty acid  (cytosol)
   Genes: 525338_._3_._peg_._483

283. S-adenosylmethione:2-demthylmenaquinone methyltransferase (menaquinone 7)
   S-Adenosyl-homocysteine + H+ + Menaquinone 7 => S-Adenosyl-L-methionine + 2dmmq7  (cytosol)

284. 1,4-dihydroxy-2-naphthoate octaprenyltransferase
   NADH + CO2 + PPi + H+ + 2dmmq7 => NAD + 1-4-Dihydroxy-2-naphthoate + all-trans-Heptaprenyl diphosphate  (cytosol)

285. ADP:alpha-D-aldose-1-phosphate adenylyltransferase, EC 2.7.7.36
   ADP + Glucose-1-phosphate <=> Phosphate + ADPglucose  (cytosol)
   Genes: 525338_._3_._peg_._1904

286. glycogen synthase (ADPGlc), EC 2.4.1.21
   ADPglucose + glycogen(n-1) <=> ADP + Glycogen  (cytosol)
   Genes: 525338_._3_._peg_._718

287. 1,4-alpha-glucan-branching enzyme
   Phosphate + Glycogen <=> Glucose-1-phosphate + glycogen(n-1)  (cytosol)
   Genes: 525338_._3_._peg_._719

288. biotin-carboxyl-carrier-protein:carbon-dioxide ligase (ADP-forming), EC 6.3.4.14
   ATP + H2CO3 + Holo-[carboxylase] <=> ADP + Phosphate + H+ + Carboxybiotin-carboxyl-carrier protein  (cytosol)
   Genes: (525338_._3_._peg_._1172 or 525338_._3_._peg_._2375) and (525338_._3_._peg_._1425 or 525338_._3_._peg_._253)

289. Acetyl-CoA:carbon-dioxide ligase (ADP-forming), EC 6.4.1.2
   Acetyl-CoA + Carboxybiotin-carboxyl-carrier protein => Malonyl-CoA + Holo-[carboxylase]  (cytosol)
   Genes: (525338_._3_._peg_._1173 or 525338_._3_._peg_._2374) and (525338_._3_._peg_._1174 or 525338_._3_._peg_._2373)